One subsystem of AGORA2 Bifidobacterium dentium ATCC 27678, a genome-scale metabolic model of Bifidobacterium dentium ATCC 27678, version 2.01: 3 reactions and 3 genes.

1. Glyoxylate Oxidase
   glyoxylate + H2O + NAD+ -> 2 H+ + NADH + oxalate(2-)  (cytosol)
   Genes: 6666666.58910.peg.830

2. lacaldehyde reductase (S-propane-1,2-diol forming), EC 1.1.1.77
   H+ + (S)-lactaldehyde + NADH <-> (S)-propane-1,2-diol + NAD+  (cytosol)
   Genes: 6666666.58910.peg.203

3. Phosphoglycolate Phosphatase, EC 3.1.3.18
   2-phosphonatoglycolate(3-) + H2O -> glycolate + phosphate  (cytosol)
   Genes: 6666666.58910.peg.1806

Subsystem: Glyoxylate and dicarboxylate metabolism